One subsystem of AGORA2 Streptococcus pneumoniae G54, a genome-scale metabolic model of Streptococcus pneumoniae G54, version 2.01: 16 reactions.

1. Chorismate pyruvate lyase, EC 4.1.3.40
   chorismate -> 4-hydroxybenzoate + Pyruvate  (cytosol)

2. Hydroxybenzoate octaprenyltransferase, EC 2.5.1.39
   4-hydroxybenzoate + all-trans-Octaprenyl diphosphate -> 3-Octaprenyl-4-hydroxybenzoate + Diphosphate  (cytosol)

3. Octaprenyl-hydroxybenzoate decarboxylase, EC 4.1.1.-
   3-Octaprenyl-4-hydroxybenzoate + proton -> 2-Octaprenylphenol + Carbon dioxide  (cytosol)

4. 2-Octaprenylphenol hydroxylase (anaerobic)
   2-Octaprenylphenol + 2 ATP + 3 Water + Nicotinamide adenine dinucleotide -> 2-Octaprenyl-6-hydroxyphenol + 2 ADP + 3 proton + Nicotinamide adenine dinucleotide - reduced + 2 hydrogenphosphate  (cytosol)

5. 2-octaprenyl-6-hydroxyphenol methylase, EC 2.1.1.222, 2.1.1.64
   2-Octaprenyl-6-hydroxyphenol + S-Adenosyl-L-methionine -> 2-Octaprenyl-6-methoxyphenol + S-Adenosyl-L-homocysteine + proton  (cytosol)

6. 2-octaprenyl-6-methoxyphenol hydroxylase (anaerobic), EC 1.14.13.-
   2-Octaprenyl-6-methoxyphenol + 2 ATP + 3 Water + Nicotinamide adenine dinucleotide -> 2-Octaprenyl-6-methoxy-1,4-benzoquinol + 2 ADP + 3 proton + Nicotinamide adenine dinucleotide - reduced + 2 hydrogenphosphate  (cytosol)

7. 2-Octaprenyl-6-methoxy-benzoquinol methylase, EC 2.1.1.201
   2-Octaprenyl-6-methoxy-1,4-benzoquinol + S-Adenosyl-L-methionine -> 2-Octaprenyl-3-methyl-6-methoxy- 1,4-benzoquinol + S-Adenosyl-L-homocysteine + proton  (cytosol)

8. 2-Octaprenyl-3-methyl-6-methoxy-1,4-benzoquinol hydroxylase (anaerobic), EC 1.14.13.-
   2-Octaprenyl-3-methyl-6-methoxy- 1,4-benzoquinol + 2 ATP + 3 Water + Nicotinamide adenine dinucleotide -> 2-Octaprenyl-3-methyl-5-hydroxy-6-methoxy-1,4-benzoquinol + 2 ADP + 3 proton + Nicotinamide adenine dinucleotide - reduced + 2 hydrogenphosphate  (cytosol)

9. 3-Dimethylubiquinonol 3-methyltransferase, EC 2.1.1.64
   2-Octaprenyl-3-methyl-5-hydroxy-6-methoxy-1,4-benzoquinol + S-Adenosyl-L-methionine -> S-Adenosyl-L-homocysteine + proton + Ubiquinol-8  (cytosol)

10. S-adenosylmethione:2-demthylmenaquinone methyltransferase (menaquinone 8)
   2-Demethylmenaquinone 8 + S-Adenosyl-L-methionine <-> S-Adenosyl-L-homocysteine + proton + Menaquinone 8  (cytosol)

11. 2 succinyl 6 hydroxy 2 4 cyclohexadiene 1 carboxylate synthase, EC 4.2.99.20, 2.2.1.9
   2-Oxoglutarate + proton + Isochorismate <-> 2-Succinyl-6-hydroxy-2,4-cyclohexadiene-1-carboxylate + Carbon dioxide + Pyruvate  (cytosol)

12. O-succinylbenzoate-CoA synthase, EC 4.2.1.-
   2-Succinyl-6-hydroxy-2,4-cyclohexadiene-1-carboxylate -> Water + o-Succinylbenzoate  (cytosol)

13. o-succinylbenzoate-CoA ligase, EC 6.2.1.26
   ATP + Coenzyme A + o-Succinylbenzoate -> AMP + Diphosphate + O-Succinylbenzoyl-CoA  (cytosol)

14. naphthoate synthase, EC 4.1.3.36
   O-Succinylbenzoyl-CoA -> Coenzyme A + 1,4-Dihydroxy-2-naphthoate  (cytosol)

15. 1,4-dihydroxy-2-naphthoate octaprenyltransferase
   1,4-Dihydroxy-2-naphthoate + all-trans-Octaprenyl diphosphate -> 2-Demethylmenaquinone 8 + Carbon dioxide + proton + Diphosphate  (cytosol)

16. Isochorismate Synthase
   chorismate -> Isochorismate  (cytosol)

Subsystem: Ubiquinone and other terpenoid-quinone biosynthesis